Murein Biosynthesis in Campylobacter fetus subsp fetus RC11
Subsystem of EMBL GEMs Campylobacter fetus subsp fetus RC11, a genome-scale metabolic model of Campylobacter fetus subsp fetus RC11. It holds 9 reactions and 5 genes.
The model file names no subsystems; reactions are grouped by the subsystem or pathway that their identifiers have in BiGG, VMH, KEGG or MetaCyc, so a group may be only a fragment of its pathway.

reaction | equation | compartment | EC | gene rule | PMID
MDDCP5pp: Murein D,D-carboxypeptidase (murein5p3p) (periplasm) | H2O + Two linked disacharide pentapeptide and tripeptide murein units (uncrosslinked, middle of chain) -> D-Alanine + Two linked disacharide tetrapeptide and tripeptide murein units (uncrosslinked, middle of chain) | periplasm | 3.4.16.4 | - | -
MPTG: Murein polymerizing transglycosylase | 2 Undecaprenyl-diphospho-N-acetylmuramoyl-(N-acetylglucosamine)-L-ala-D-glu-meso-2,6-diaminopimeloyl-D-ala-D-ala [cytosol] -> 2 H+ [cytosol] + 2 Undecaprenyl diphosphate [cytosol] + Two linked disacharide pentapeptide murein units (uncrosslinked, middle of chain) [periplasm] | several | - | WP_075493491.1 or WP_075531892.1 or WP_075531899.1 or (WP_075531677.1 and WP_075531899.1) | -
MCTP1App: Murein crosslinking transpeptidase 1A:(A2pm->D-ala) (periplasm) | Two linked disacharide pentapeptide murein units (uncrosslinked, middle of chain) -> D-Alanine + Two disacharide linked murein units, pentapeptide crosslinked tetrapeptide (A2pm->D-ala) (middle of chain) | periplasm | - | WP_075531913.1 | -
MDDCP1pp: Murein D,D-carboxypeptidase (murein5px4p) (periplasm) | H2O + Two disacharide linked murein units, pentapeptide crosslinked tetrapeptide (A2pm->D-ala) (middle of chain) -> D-Alanine + Two disacharide linked murein units, tetrapeptide corsslinked tetrapeptide (A2pm->D-ala) (middle of chain) | periplasm | 3.4.16.4 | - | -
MCTP1Bpp: Murein crosslinking transpeptidase 1B:(A2pm->A2pm) (periplasm) | Two linked disacharide pentapeptide murein units (uncrosslinked, middle of chain) -> D-Alanyl-D-alanine + Two disacharide linked murein units, pentapeptide corsslinked tripeptide (A2pm->A2pm) (middle of chain) | periplasm | - | WP_075531913.1 | -
MLDCP3App: Murein L,D-carboxypeptidase (murein5px3p) (periplasm) | H2O + Two disacharide linked murein units, pentapeptide corsslinked tripeptide (A2pm->A2pm) (middle of chain) -> D-Alanyl-D-alanine + Two disacharide linked murein units, tripeptide crosslinked tripeptide (A2pm->A2pm) (middle of chain) | periplasm | 3.4.17.13 | - | -
MPTG2: Murein polymerizing transglycosylase 2 (three linked units) | Undecaprenyl-diphospho-N-acetylmuramoyl-(N-acetylglucosamine)-L-ala-D-glu-meso-2,6-diaminopimeloyl-D-ala-D-ala [cytosol] + Two linked disacharide pentapeptide murein units (uncrosslinked, middle of chain) [periplasm] -> H+ [cytosol] + Undecaprenyl diphosphate [cytosol] + Three linked disacharide pentapeptide murein units (uncrosslinked, middle of chain) [periplasm] | several | - | WP_075531899.1 or (WP_075531677.1 and WP_075531899.1) | -
MCTP2App: Murein crosslinking transpeptidase 1A:(A2pm->D-ala) (periplasm) | Three linked disacharide pentapeptide murein units (uncrosslinked, middle of chain) -> 2 D-Alanine + Three disacharide linked murein units (pentapeptide crosslinked tetrapeptide (A2pm->D-ala) tetrapeptide corsslinked tetrapeptide (A2pm->D-ala)) (middle of chain) | periplasm | - | WP_075531913.1 | -
MDDCP2pp: Murein D,D-carboxypeptidase (murein5px4px4p) (periplasm) | H2O + Three disacharide linked murein units (pentapeptide crosslinked tetrapeptide (A2pm->D-ala) tetrapeptide corsslinked tetrapeptide (A2pm->D-ala)) (middle of chain) -> D-Alanine + Three disacharide linked murein units (tetrapeptide crosslinked tetrapeptide (A2pm->D-ala) & tetrapeptide corsslinked tetrapeptide (A2pm->D-ala)) (middle of chain) | periplasm | 3.4.16.4 | - | -